v1 (niazchebuet/mazie_CH): Zeatin biosynthesis (part 3 of 3)
Organism: Zea mays
33 reactions and 164 genes.
The model file names no subsystems; reactions are grouped by the subsystem or pathway that their identifiers have in BiGG, VMH, KEGG or MetaCyc, so a group may be only a fragment of its pathway.

reaction | equation | compartment | EC | gene rule | PMID
R07260[q]: UDP-glucose cis-zeatin O-beta-D-glucosyltransferase | UDP-Glucose + Cis-Zeatin -> UDP + O-Beta-D-Glucopyranosyl-Cis-Zeatin |  Mesophyll plastid | - | LOC100273251 or LOC100285032 or LOC100273251 or LOC103641506 or LOC100273251 or LOC100285839 or LOC100273251 or LOC103642134 or LOC100273251 or LOC103637891 or LOC100273251 or BZ1 or LOC100273251 or GRMZM2G475884 or LOC100273251 or LOC100193773 or LOC100273251 or LOC100274426 or LOC100273251 or LOC100272780 or LOC100273251 or LOC100274322 or LOC100273251 or LOC100286169 or LOC100273251 or GRMZM2G389878 or LOC100273251 or LOC103635745 or LOC100273251 or LOC100283088 or LOC100273251 or czog2 or LOC100273251 or LOC103636673 or LOC100273251 or LOC100282183 or LOC100273251 or LOC100272862 or LOC100273251 or LOC103632152 or LOC100273251 or LOC100384470 or LOC100273251 or LOC103633813 or LOC100273251 or LOC100280143 or LOC100273251 or LOC100279600 or LOC100273251 or LOC103632693 or LOC100273251 or LOC100274282 or LOC100273251 or LOC100284183 or LOC100273251 or LOC100279371 or LOC100273251 or LOC103633055 or LOC100273251 or LOC103633203 or LOC100273251 or LOC103633204 or LOC100273251 or LOC100193798 or LOC100273251 or LOC100279546 or LOC100273251 or LOC103629923 or LOC100273251 or LOC100382065 or LOC100273251 or LOC103629963 or LOC100273251 or LOC103630075 or LOC100273251 or LOC103630127 or LOC100273251 or LOC100285511 or LOC100273251 or GRMZM2G043695 or LOC100273251 or AC206788.3_FGP015 or LOC100273251 or LOC100282905 or LOC100273251 or LOC100281691 or LOC100273251 or LOC103627978 or LOC100273251 or LOC103626199 or LOC100273251 or LOC100284943 or LOC100273251 or LOC103626938 or LOC100273251 or GRMZM2G148277 or LOC100273251 or LOC103627130 or LOC100273251 or LOC100273247 or LOC100273251 or LOC103627131 or LOC100273251 or AC200215.3_FGP002 or LOC100273251 or LOC103628612 or LOC100273251 or LOC103628616 or LOC100273251 or LOC103628614 or LOC100273251 or GRMZM2G161625 or LOC100273251 or LOC103628618 or LOC100273251 or GRMZM2G151332 or LOC100273251 or LOC100283727 or LOC100273251 or GRMZM2G476049 or LOC100273251 or LOC100383517 or LOC100273251 or LOC103628763 or LOC100273251 or LOC103627455 or LOC100273251 or GRMZM2G055124 or LOC100273251 or LOC100273555 or LOC100273251 or LOC100277344 or LOC100273251 or LOC100281070 or LOC100273251 or LOC100281121 or LOC100273251 or LOC100285624 or LOC100273251 or LOC100216716 or LOC100273251 or LOC100282827 or LOC100273251 or LOC103654242 or LOC100273251 or LOC103654243 or LOC100273251 or LOC103654243 or LOC100273251 or LOC100856925 or LOC100273251 or LOC100283006 or LOC100273251 or LOC103654463 or LOC100273251 or LOC100383065 or LOC100273251 or LOC100281891 or LOC100273251 or LOC100281303 or LOC100273251 or AC184831.3_FGP003 or LOC100273251 or LOC103649667 or LOC100273251 or LOC103649679 or LOC100273251 or LOC100281698 or LOC100273251 or LOC100281803 or LOC100273251 or LOC103649789 or LOC100273251 or LOC100279846 or LOC100273251 or LOC100284975 or LOC100273251 or LOC100281284 or LOC100273251 or GRMZM2G061289 or LOC100273251 or GRMZM2G061321 or LOC100273251 or LOC100281775 or LOC100273251 or LOC100382469 or LOC100273251 or LOC100381705 or LOC100273251 or GRMZM2G122072 or LOC100273251 or LOC100304381 or LOC100273251 or LOC103651335 or LOC100273251 or LOC107546776 or LOC100273251 or LOC103651659 or LOC100273251 or LOC103645845 or LOC100273251 or LOC541881 or LOC100273251 or GRMZM2G044884 or LOC100273251 or LOC100192739 or LOC100273251 or LOC100273051 or LOC100273251 or LOC100281173 or LOC100273251 or LOC100281699 or LOC100273251 or LOC100501354 or LOC100273251 or LOC103646676 or LOC100273251 or LOC100382222 or LOC100273251 or LOC103646792 or LOC100273251 or LOC103647206 or LOC100273251 or LOC100194073 or LOC100273251 or GRMZM2G047910 or LOC100273251 or LOC100383745 or LOC100273251 or LOC103647391 or LOC100273251 or LOC103649130 or LOC100273251 or LOC103647591 or LOC100273251 or LOC103647592 or LOC100273251 or LOC100282611 or LOC100273251 or LOC100192877 or LOC100273251 or LOC103647700 or LOC100273251 or LOC100217238 or LOC100273251 or LOC100191964 or LOC100273251 or LOC100191617 or LOC100273251 or LOC100283506 or LOC100273251 or GRMZM2G039129 or LOC100273251 or LOC100382823 or LOC100273251 or LOC100277520 or LOC100273251 or AC199541.4_FGP007 or LOC100273251 or bx9 or LOC100273251 or LOC100280958 or LOC100273251 or LOC100382444 or LOC100273251 or LOC100383459 or LOC100273251 or LOC542250 or LOC100273251 or LOC100382376 or LOC100273251 or LOC100383681 or LOC100273251 or LOC100274523 or LOC100273251 or LOC100384802 or LOC100285032 or LOC103641506 or LOC100285032 or LOC100285839 or LOC100285032 or LOC103642134 or LOC100285032 or LOC103637891 or LOC100285032 or BZ1 or LOC100285032 or GRMZM2G475884 or LOC100285032 or LOC100193773 or LOC100285032 or LOC100274426 or LOC100285032 or LOC100272780 or LOC100285032 or LOC100274322 or LOC100285032 or LOC100286169 or LOC100285032 or GRMZM2G389878 or LOC100285032 or LOC103635745 or LOC100285032 or LOC100283088 or LOC100285032 or czog2 or LOC100285032 or LOC103636673 or LOC100285032 or LOC100282183 or LOC100285032 or LOC100272862 or LOC100285032 or LOC103632152 or LOC100285032 or LOC100384470 or LOC100285032 or LOC103633813 or LOC100285032 or LOC100280143 or LOC100285032 or LOC100279600 or LOC100285032 or LOC103632693 or LOC100285032 or LOC100274282 or LOC100285032 or LOC100284183 or LOC100285032 or LOC100279371 or LOC100285032 or LOC103633055 or LOC100285032 or LOC103633203 or LOC100285032 or LOC103633204 or LOC100285032 or LOC100193798 or LOC100285032 or LOC100279546 or LOC100285032 or LOC103629923 or LOC100285032 or LOC100382065 or LOC100285032 or LOC103629963 or LOC100285032 or LOC103630075 or LOC100285032 or LOC103630127 or LOC100285032 or LOC100285511 or LOC100285032 or GRMZM2G043695 or LOC100285032 or AC206788.3_FGP015 or LOC100285032 or LOC100282905 or LOC100285032 or LOC100281691 or LOC100285032 or LOC103627978 or LOC100285032 or LOC103626199 or LOC100285032 or LOC100284943 or LOC100285032 or LOC103626938 or LOC100285032 or GRMZM2G148277 or LOC100285032 or LOC103627130 or LOC100285032 or LOC100273247 or LOC100285032 or LOC103627131 or LOC100285032 or AC200215.3_FGP002 or LOC100285032 or LOC103628612 or LOC100285032 or LOC103628616 or LOC100285032 or LOC103628614 or LOC100285032 or GRMZM2G161625 or LOC100285032 or LOC103628618 or LOC100285032 or GRMZM2G151332 or LOC100285032 or LOC100283727 or LOC100285032 or GRMZM2G476049 or LOC100285032 or LOC100383517 or LOC100285032 or LOC103628763 or LOC100285032 or LOC103627455 or LOC100285032 or GRMZM2G055124 or LOC100285032 or LOC100273555 or LOC100285032 or LOC100277344 or LOC100285032 or LOC100281070 or LOC100285032 or LOC100281121 or LOC100285032 or LOC100285624 or LOC100285032 or LOC100216716 or LOC100285032 or LOC100282827 or LOC100285032 or LOC103654242 or LOC100285032 or LOC103654243 or LOC100285032 or LOC103654243 or LOC100285032 or LOC100856925 or LOC100285032 or LOC100283006 or LOC100285032 or LOC103654463 or LOC100285032 or LOC100383065 or LOC100285032 or LOC100281891 or LOC100285032 or LOC100281303 or LOC100285032 or AC184831.3_FGP003 or LOC100285032 or LOC103649667 or LOC100285032 or LOC103649679 or LOC100285032 or LOC100281698 or LOC100285032 or LOC100281803 or LOC100285032 or LOC103649789 or LOC100285032 or LOC100279846 or LOC100285032 or LOC100284975 or LOC100285032 or LOC100281284 or LOC100285032 or GRMZM2G061289 or LOC100285032 or GRMZM2G061321 or LOC100285032 or LOC100281775 or LOC100285032 or LOC100382469 or LOC100285032 or LOC100381705 or LOC100285032 or GRMZM2G122072 or LOC100285032 or LOC100304381 or LOC100285032 or LOC103651335 or LOC100285032 or LOC107546776 or LOC100285032 or LOC103651659 or LOC100285032 or LOC103645845 or LOC100285032 or LOC541881 or LOC100285032 or GRMZM2G044884 or LOC100285032 or LOC100192739 or LOC100285032 or LOC100273051 or LOC100285032 or LOC100281173 or LOC100285032 or LOC100281699 or LOC100285032 or LOC100501354 or LOC100285032 or LOC103646676 or LOC100285032 or LOC100382222 or LOC100285032 or LOC103646792 or LOC100285032 or LOC103647206 or LOC100285032 or LOC100194073 or LOC100285032 or GRMZM2G047910 or LOC100285032 or LOC100383745 or LOC100285032 or LOC103647391 or LOC100285032 or LOC103649130 or LOC100285032 or LOC103647591 or LOC100285032 or LOC103647592 or LOC100285032 or LOC100282611 or LOC100285032 or LOC100192877 or LOC100285032 or LOC103647700 or LOC100285032 or LOC100217238 or LOC100285032 or LOC100191964 or LOC100285032 or LOC100191617 or LOC100285032 or LOC100283506 or LOC100285032 or GRMZM2G039129 or LOC100285032 or LOC100382823 or LOC100285032 or LOC100277520 or LOC100285032 or AC199541.4_FGP007 or LOC100285032 or bx9 or LOC100285032 or LOC100280958 or LOC100285032 or LOC100382444 or LOC100285032 or LOC100383459 or LOC100285032 or LOC542250 or LOC100285032 or LOC100382376 or LOC100285032 or LOC100383681 or LOC100285032 or LOC100274523 or LOC100285032 or LOC100384802 or LOC103641506 or LOC100285839 or LOC103641506 or LOC103642134 or LOC103641506 or LOC103637891 or LOC103641506 or BZ1 or LOC103641506 or GRMZM2G475884 or LOC103641506 or LOC100193773 or LOC103641506 or LOC100274426 or LOC103641506 or LOC100272780 or LOC103641506 or LOC100274322 or LOC103641506 or LOC100286169 or LOC103641506 or GRMZM2G389878 or LOC103641506 or LOC103635745 or LOC103641506 or LOC100283088 or LOC103641506 or czog2 or LOC103641506 or LOC103636673 or LOC103641506 or LOC100282183 or LOC103641506 or LOC100272862 or LOC103641506 or LOC103632152 or LOC103641506 or LOC100384470 or LOC103641506 or LOC103633813 or LOC103641506 or LOC100280143 or LOC103641506 or LOC100279600 or LOC103641506 or LOC103632693 or LOC103641506 or LOC100274282 or LOC103641506 or LOC100284183 or LOC103641506 or LOC100279371 or LOC103641506 or LOC103633055 or LOC103641506 or LOC103633203 or LOC103641506 or LOC103633204 or LOC103641506 or LOC100193798 or LOC103641506 or LOC100279546 or LOC103641506 or LOC103629923 or LOC103641506 or LOC100382065 or LOC103641506 or LOC103629963 or LOC103641506 or LOC103630075 or LOC103641506 or LOC103630127 or LOC103641506 or LOC100285511 or LOC103641506 or GRMZM2G043695 or LOC103641506 or AC206788.3_FGP015 or LOC103641506 or LOC100282905 or LOC103641506 or LOC100281691 or LOC103641506 or LOC103627978 or LOC103641506 or LOC103626199 or LOC103641506 or LOC100284943 or LOC103641506 or LOC103626938 or LOC103641506 or GRMZM2G148277 or LOC103641506 or LOC103627130 or LOC103641506 or LOC100273247 or LOC103641506 or LOC103627131 or LOC103641506 or AC200215.3_FGP002 or LOC103641506 or LOC103628612 or LOC103641506 or LOC103628616 or LOC103641506 or LOC103628614 or LOC103641506 or GRMZM2G161625 or LOC103641506 or LOC103628618 or LOC103641506 or GRMZM2G151332 or LOC103641506 or LOC100283727 or LOC103641506 or GRMZM2G476049 or LOC103641506 or LOC100383517 or LOC103641506 or LOC103628763 or LOC103641506 or LOC103627455 or LOC103641506 or GRMZM2G055124 or LOC103641506 or LOC100273555 or LOC103641506 or LOC100277344 or LOC103641506 or LOC100281070 or LOC103641506 or LOC100281121 or LOC103641506 or LOC100285624 or LOC103641506 or LOC100216716 or LOC103641506 or LOC100282827 or LOC103641506 or LOC103654242 or LOC103641506 or LOC103654243 or LOC103641506 or LOC103654243 or LOC103641506 or LOC100856925 or LOC103641506 or LOC100283006 or LOC103641506 or LOC103654463 or LOC103641506 or LOC100383065 or LOC103641506 or LOC100281891 or LOC103641506 or LOC100281303 or LOC103641506 or AC184831.3_FGP003 or LOC103641506 or LOC103649667 or LOC103641506 or LOC103649679 or LOC103641506 or LOC100281698 or LOC103641506 or LOC100281803 or LOC103641506 or LOC103649789 or LOC103641506 or LOC100279846 or LOC103641506 or LOC100284975 or LOC103641506 or LOC100281284 or LOC103641506 or GRMZM2G061289 or LOC103641506 or GRMZM2G061321 or LOC103641506 or LOC100281775 or LOC103641506 or LOC100382469 or LOC103641506 or LOC100381705 or LOC103641506 or GRMZM2G122072 or LOC103641506 or LOC100304381 or LOC103641506 or LOC103651335 or LOC103641506 or LOC107546776 or LOC103641506 or LOC103651659 or LOC103641506 or LOC103645845 or LOC103641506 or LOC541881 or LOC103641506 or GRMZM2G044884 or LOC103641506 or LOC100192739 or LOC103641506 or LOC100273051 or LOC103641506 or LOC100281173 or LOC103641506 or LOC100281699 or LOC103641506 or LOC100501354 or LOC103641506 or LOC103646676 or LOC103641506 or LOC100382222 or LOC103641506 or LOC103646792 or LOC103641506 or LOC103647206 or LOC103641506 or LOC100194073 or LOC103641506 or GRMZM2G047910 or LOC103641506 or LOC100383745 or LOC103641506 or LOC103647391 or LOC103641506 or LOC103649130 or LOC103641506 or LOC103647591 or LOC103641506 or LOC103647592 or LOC103641506 or LOC100282611 or LOC103641506 or LOC100192877 or LOC103641506 or LOC103647700 or LOC103641506 or LOC100217238 or LOC103641506 or LOC100191964 or LOC103641506 or LOC100191617 or LOC103641506 or LOC100283506 or LOC103641506 or GRMZM2G039129 or LOC103641506 or LOC100382823 or LOC103641506 or LOC100277520 or LOC103641506 or AC199541.4_FGP007 or LOC103641506 or bx9 or LOC103641506 or LOC100280958 or LOC103641506 or LOC100382444 or LOC103641506 or LOC100383459 or LOC103641506 or LOC542250 or LOC103641506 or LOC100382376 or LOC103641506 or LOC100383681 or LOC103641506 or LOC100274523 or LOC103641506 or LOC100384802 or LOC100285839 or LOC103642134 or LOC100285839 or LOC103637891 or LOC100285839 or BZ1 or LOC100285839 or GRMZM2G475884 or LOC100285839 or LOC100193773 or LOC100285839 or LOC100274426 or LOC100285839 or LOC100272780 or LOC100285839 or LOC100274322 or LOC100285839 or LOC100286169 or LOC100285839 or GRMZM2G389878 or LOC100285839 or LOC103635745 or LOC100285839 or LOC100283088 or LOC100285839 or czog2 or LOC100285839 or LOC103636673 or LOC100285839 or LOC100282183 or LOC100285839 or LOC100272862 or LOC100285839 or LOC103632152 or LOC100285839 or LOC100384470 or LOC100285839 or LOC103633813 or LOC100285839 or LOC100280143 or LOC100285839 or LOC100279600 or LOC100285839 or LOC103632693 or LOC100285839 or LOC100274282 or LOC100285839 or LOC100284183 or LOC100285839 or LOC100279371 or LOC100285839 or LOC103633055 or LOC100285839 or LOC103633203 or LOC100285839 or LOC103633204 or LOC100285839 or LOC100193798 or LOC100285839 or LOC100279546 or LOC100285839 or LOC103629923 or LOC100285839 or LOC100382065 or LOC100285839 or LOC103629963 or LOC100285839 or LOC103630075 or LOC100285839 or LOC103630127 or LOC100285839 or LOC100285511 or LOC100285839 or GRMZM2G043695 or LOC100285839 or AC206788.3_FGP015 or LOC100285839 or LOC100282905 or LOC100285839 or LOC100281691 or LOC100285839 or LOC103627978 or LOC100285839 or LOC103626199 or LOC100285839 or LOC100284943 or LOC100285839 or LOC103626938 or LOC100285839 or GRMZM2G148277 or LOC100285839 or LOC103627130 or LOC100285839 or LOC100273247 or LOC100285839 or LOC103627131 or LOC100285839 or AC200215.3_FGP002 or LOC100285839 or LOC103628612 or LOC100285839 or LOC103628616 or LOC100285839 or LOC103628614 or LOC100285839 or GRMZM2G161625 or LOC100285839 or LOC103628618 or LOC100285839 or GRMZM2G151332 or LOC100285839 or LOC100283727 or LOC100285839 or GRMZM2G476049 or LOC100285839 or LOC100383517 or LOC100285839 or LOC103628763 or LOC100285839 or LOC103627455 or LOC100285839 or GRMZM2G055124 or LOC100285839 or LOC100273555 or LOC100285839 or LOC100277344 or LOC100285839 or LOC100281070 or LOC100285839 or LOC100281121 or LOC100285839 or LOC100285624 or LOC100285839 or LOC100216716 or LOC100285839 or LOC100282827 or LOC100285839 or LOC103654242 or LOC100285839 or LOC103654243 or LOC100285839 or LOC103654243 or LOC100285839 or LOC100856925 or LOC100285839 or LOC100283006 or LOC100285839 or LOC103654463 or LOC100285839 or LOC100383065 or LOC100285839 or LOC100281891 or LOC100285839 or LOC100281303 or LOC100285839 or AC184831.3_FGP003 or LOC100285839 or LOC103649667 or LOC100285839 or LOC103649679 or LOC100285839 or LOC100281698 or LOC100285839 or LOC100281803 or LOC100285839 or LOC103649789 or LOC100285839 or LOC100279846 or LOC100285839 or LOC100284975 or LOC100285839 or LOC100281284 or LOC100285839 or GRMZM2G061289 or LOC100285839 or GRMZM2G061321 or LOC100285839 or LOC100281775 or LOC100285839 or LOC100382469 or LOC100285839 or LOC100381705 or LOC100285839 or GRMZM2G122072 or LOC100285839 or LOC100304381 or LOC100285839 or LOC103651335 or LOC100285839 or LOC107546776 or LOC100285839 or LOC103651659 or LOC100285839 or LOC103645845 or LOC100285839 or LOC541881 or LOC100285839 or GRMZM2G044884 or LOC100285839 or LOC100192739 or LOC100285839 or LOC100273051 or LOC100285839 or LOC100281173 or LOC100285839 or LOC100281699 or LOC100285839 or LOC100501354 or LOC100285839 or LOC103646676 or LOC100285839 or LOC100382222 or LOC100285839 or LOC103646792 or LOC100285839 or LOC103647206 or LOC100285839 or LOC100194073 or LOC100285839 or GRMZM2G047910 or LOC100285839 or LOC100383745 or LOC100285839 or LOC103647391 or LOC100285839 or LOC103649130 or LOC100285839 or LOC103647591 or LOC100285839 or LOC103647592 or LOC100285839 or LOC100282611 or LOC100285839 or LOC100192877 or LOC100285839 or LOC103647700 or LOC100285839 or LOC100217238 or LOC100285839 or LOC100191964 or LOC100285839 or LOC100191617 or LOC100285839 or LOC100283506 or LOC100285839 or GRMZM2G039129 or LOC100285839 or LOC100382823 or LOC100285839 or LOC100277520 or LOC100285839 or AC199541.4_FGP007 or LOC100285839 or bx9 or LOC100285839 or LOC100280958 or LOC100285839 or LOC100382444 or LOC100285839 or LOC100383459 or LOC100285839 or LOC542250 or LOC100285839 or LOC100382376 or LOC100285839 or LOC100383681 or LOC100285839 or LOC100274523 or LOC100285839 or LOC100384802 or LOC103642134 or LOC103637891 or LOC103642134 or BZ1 or LOC103642134 or GRMZM2G475884 or LOC103642134 or LOC100193773 or LOC103642134 or LOC100274426 or LOC103642134 or LOC100272780 or LOC103642134 or LOC100274322 or LOC103642134 or LOC100286169 or LOC103642134 or GRMZM2G389878 or LOC103642134 or LOC103635745 or LOC103642134 or LOC100283088 or LOC103642134 or czog2 or LOC103642134 or LOC103636673 or LOC103642134 or LOC100282183 or LOC103642134 or LOC100272862 or LOC103642134 or LOC103632152 or LOC103642134 or LOC100384470 or LOC103642134 or LOC103633813 or LOC103642134 or LOC100280143 or LOC103642134 or LOC100279600 or LOC103642134 or LOC103632693 or LOC103642134 or LOC100274282 or LOC103642134 or LOC100284183 or LOC103642134 or LOC100279371 or LOC103642134 or LOC103633055 or LOC103642134 or LOC103633203 or LOC103642134 or LOC103633204 or LOC103642134 or LOC100193798 or LOC103642134 or LOC100279546 or LOC103642134 or LOC103629923 or LOC103642134 or LOC100382065 or LOC103642134 or LOC103629963 or LOC103642134 or LOC103630075 or LOC103642134 or LOC103630127 or LOC103642134 or LOC100285511 or LOC103642134 or GRMZM2G043695 or LOC103642134 or AC206788.3_FGP015 or LOC103642134 or LOC100282905 or LOC103642134 or LOC100281691 or LOC103642134 or LOC103627978 or LOC103642134 or LOC103626199 or LOC103642134 or LOC100284943 or LOC103642134 or LOC103626938 or LOC103642134 or GRMZM2G148277 or LOC103642134 or LOC103627130 or LOC103642134 or LOC100273247 or LOC103642134 or LOC103627131 or LOC103642134 or AC200215.3_FGP002 or LOC103642134 or LOC103628612 or LOC103642134 or LOC103628616 or LOC103642134 or LOC103628614 or LOC103642134 or GRMZM2G161625 or LOC103642134 or LOC103628618 or LOC103642134 or GRMZM2G151332 or LOC103642134 or LOC100283727 or LOC103642134 or GRMZM2G476049 or LOC103642134 or LOC100383517 or LOC103642134 or LOC103628763 or LOC103642134 or LOC103627455 or LOC103642134 or GRMZM2G055124 or LOC103642134 or LOC100273555 or LOC103642134 or LOC100277344 or LOC103642134 or LOC100281070 or LOC103642134 or LOC100281121 or LOC103642134 or LOC100285624 or LOC103642134 or LOC100216716 or LOC103642134 or LOC100282827 or LOC103642134 or LOC103654242 or LOC103642134 or LOC103654243 or LOC103642134 or LOC103654243 or LOC103642134 or LOC100856925 or LOC103642134 or LOC100283006 or LOC103642134 or LOC103654463 or LOC103642134 or LOC100383065 or LOC103642134 or LOC100281891 or LOC103642134 or LOC100281303 or LOC103642134 or AC184831.3_FGP003 or LOC103642134 or LOC103649667 or LOC103642134 or LOC103649679 or LOC103642134 or LOC100281698 or LOC103642134 or LOC100281803 or LOC103642134 or LOC103649789 or LOC103642134 or LOC100279846 or LOC103642134 or LOC100284975 or LOC103642134 or LOC100281284 or LOC103642134 or GRMZM2G061289 or LOC103642134 or GRMZM2G061321 or LOC103642134 or LOC100281775 or LOC103642134 or LOC100382469 or LOC103642134 or LOC100381705 or LOC103642134 or GRMZM2G122072 or LOC103642134 or LOC100304381 or LOC103642134 or LOC103651335 or LOC103642134 or LOC107546776 or LOC103642134 or LOC103651659 or LOC103642134 or LOC103645845 or LOC103642134 or LOC541881 or LOC103642134 or GRMZM2G044884 or LOC103642134 or LOC100192739 or LOC103642134 or LOC100273051 or LOC103642134 or LOC100281173 or LOC103642134 or LOC100281699 or LOC103642134 or LOC100501354 or LOC103642134 or LOC103646676 or LOC103642134 or LOC100382222 or LOC103642134 or LOC103646792 or LOC103642134 or LOC103647206 or LOC103642134 or LOC100194073 or LOC103642134 or GRMZM2G047910 or LOC103642134 or LOC100383745 or LOC103642134 or LOC103647391 or LOC103642134 or LOC103649130 or LOC103642134 or LOC103647591 or LOC103642134 or LOC103647592 or LOC103642134 or LOC100282611 or LOC103642134 or LOC100192877 or LOC103642134 or LOC103647700 or LOC103642134 or LOC100217238 or LOC103642134 or LOC100191964 or LOC103642134 or LOC100191617 or LOC103642134 or LOC100283506 or LOC103642134 or GRMZM2G039129 or LOC103642134 or LOC100382823 or LOC103642134 or LOC100277520 or LOC103642134 or AC199541.4_FGP007 or LOC103642134 or bx9 or LOC103642134 or LOC100280958 or LOC103642134 or LOC100382444 or LOC103642134 or LOC100383459 or LOC103642134 or LOC542250 or LOC103642134 or LOC100382376 or LOC103642134 or LOC100383681 or LOC103642134 or LOC100274523 or LOC103642134 or LOC100384802 or LOC103637891 or BZ1 or LOC103637891 or GRMZM2G475884 or LOC103637891 or LOC100193773 or LOC103637891 or LOC100274426 or LOC103637891 or LOC100272780 or LOC103637891 or LOC100274322 or LOC103637891 or LOC100286169 or LOC103637891 or GRMZM2G389878 or LOC103637891 or LOC103635745 or LOC103637891 or LOC100283088 or LOC103637891 or czog2 or LOC103637891 or LOC103636673 or LOC103637891 or LOC100282183 or LOC103637891 or LOC100272862 or LOC103637891 or LOC103632152 or LOC103637891 or LOC100384470 or LOC103637891 or LOC103633813 or LOC103637891 or LOC100280143 or LOC103637891 or LOC100279600 or LOC103637891 or LOC103632693 or LOC103637891 or LOC100274282 or LOC103637891 or LOC100284183 or LOC103637891 or LOC100279371 or LOC103637891 or LOC103633055 or LOC103637891 or LOC103633203 or LOC103637891 or LOC103633204 or LOC103637891 or LOC100193798 or LOC103637891 or LOC100279546 or LOC103637891 or LOC103629923 or LOC103637891 or LOC100382065 or LOC103637891 or LOC103629963 or LOC103637891 or LOC103630075 or LOC103637891 or LOC103630127 or LOC103637891 or LOC100285511 or LOC103637891 or GRMZM2G043695 or LOC103637891 or AC206788.3_FGP015 or LOC103637891 or LOC100282905 or LOC103637891 or LOC100281691 or LOC103637891 or LOC103627978 or LOC103637891 or LOC103626199 or LOC103637891 or LOC100284943 or LOC103637891 or LOC103626938 or LOC103637891 or GRMZM2G148277 or LOC103637891 or LOC103627130 or LOC103637891 or LOC100273247 or LOC103637891 or LOC103627131 or LOC103637891 or AC200215.3_FGP002 or LOC103637891 or LOC103628612 or LOC103637891 or LOC103628616 or LOC103637891 or LOC103628614 or LOC103637891 or GRMZM2G161625 or LOC103637891 or LOC103628618 or LOC103637891 or GRMZM2G151332 or LOC103637891 or LOC100283727 or LOC103637891 or GRMZM2G476049 or LOC103637891 or LOC100383517 or LOC103637891 or LOC103628763 or LOC103637891 or LOC103627455 or LOC103637891 or GRMZM2G055124 or LOC103637891 or LOC100273555 or LOC103637891 or LOC100277344 or LOC103637891 or LOC100281070 or LOC103637891 or LOC100281121 or LOC103637891 or LOC100285624 or LOC103637891 or LOC100216716 or LOC103637891 or LOC100282827 or LOC103637891 or LOC103654242 or LOC103637891 or LOC103654243 or LOC103637891 or LOC103654243 or LOC103637891 or LOC100856925 or LOC103637891 or LOC100283006 or LOC103637891 or LOC103654463 or LOC103637891 or LOC100383065 or LOC103637891 or LOC100281891 or LOC103637891 or LOC100281303 or LOC103637891 or AC184831.3_FGP003 or LOC103637891 or LOC103649667 or LOC103637891 or LOC103649679 or LOC103637891 or LOC100281698 or LOC103637891 or LOC100281803 or LOC103637891 or LOC103649789 or LOC103637891 or LOC100279846 or LOC103637891 or LOC100284975 or LOC103637891 or LOC100281284 or LOC103637891 or GRMZM2G061289 or LOC103637891 or GRMZM2G061321 or LOC103637891 or LOC100281775 or LOC103637891 or LOC100382469 or LOC103637891 or LOC100381705 or LOC103637891 or GRMZM2G122072 or LOC103637891 or LOC100304381 or LOC103637891 or LOC103651335 or LOC103637891 or LOC107546776 or LOC103637891 or LOC103651659 or LOC103637891 or LOC103645845 or LOC103637891 or LOC541881 or LOC103637891 or GRMZM2G044884 or LOC103637891 or LOC100192739 or LOC103637891 or LOC100273051 or LOC103637891 or LOC100281173 or LOC103637891 or LOC100281699 or LOC103637891 or LOC100501354 or LOC103637891 or LOC103646676 or LOC103637891 or LOC100382222 or LOC103637891 or LOC103646792 or LOC103637891 or LOC103647206 or LOC103637891 or LOC100194073 or LOC103637891 or GRMZM2G047910 or LOC103637891 or LOC100383745 or LOC103637891 or LOC103647391 or LOC103637891 or LOC103649130 or LOC103637891 or LOC103647591 or LOC103637891 or LOC103647592 or LOC103637891 or LOC100282611 or LOC103637891 or LOC100192877 or LOC103637891 or LOC103647700 or LOC103637891 or LOC100217238 or LOC103637891 or LOC100191964 or LOC103637891 or LOC100191617 or LOC103637891 or LOC100283506 or LOC103637891 or GRMZM2G039129 or LOC103637891 or LOC100382823 or LOC103637891 or LOC100277520 or LOC103637891 or AC199541.4_FGP007 or LOC103637891 or bx9 or LOC103637891 or LOC100280958 or LOC103637891 or LOC100382444 or LOC103637891 or LOC100383459 or LOC103637891 or LOC542250 or LOC103637891 or LOC100382376 or LOC103637891 or LOC100383681 or LOC103637891 or LOC100274523 or LOC103637891 or LOC100384802 or BZ1 or GRMZM2G475884 or BZ1 or LOC100193773 or BZ1 or LOC100274426 or BZ1 or LOC100272780 or BZ1 or LOC100274322 or BZ1 or LOC100286169 or BZ1 or GRMZM2G389878 or BZ1 or LOC103635745 or BZ1 or LOC100283088 or BZ1 or czog2 or BZ1 or LOC103636673 or BZ1 or LOC100282183 or BZ1 or LOC100272862 or BZ1 or LOC103632152 or BZ1 or LOC100384470 or BZ1 or LOC103633813 or BZ1 or LOC100280143 or BZ1 or LOC100279600 or BZ1 or LOC103632693 or BZ1 or LOC100274282 or BZ1 or LOC100284183 or BZ1 or LOC100279371 or BZ1 or LOC103633055 or BZ1 or LOC103633203 or BZ1 or LOC103633204 or BZ1 or LOC100193798 or BZ1 or LOC100279546 or BZ1 or LOC103629923 or BZ1 or LOC100382065 or BZ1 or LOC103629963 or BZ1 or LOC103630075 or BZ1 or LOC103630127 or BZ1 or LOC100285511 or BZ1 or GRMZM2G043695 or BZ1 or AC206788.3_FGP015 or BZ1 or LOC100282905 or BZ1 or LOC100281691 or BZ1 or LOC103627978 or BZ1 or LOC103626199 or BZ1 or LOC100284943 or BZ1 or LOC103626938 or BZ1 or GRMZM2G148277 or BZ1 or LOC103627130 or BZ1 or LOC100273247 or BZ1 or LOC103627131 or BZ1 or AC200215.3_FGP002 or BZ1 or LOC103628612 or BZ1 or LOC103628616 or BZ1 or LOC103628614 or BZ1 or GRMZM2G161625 or BZ1 or LOC103628618 or BZ1 or GRMZM2G151332 or BZ1 or LOC100283727 or BZ1 or GRMZM2G476049 or BZ1 or LOC100383517 or BZ1 or LOC103628763 or BZ1 or LOC103627455 or BZ1 or GRMZM2G055124 or BZ1 or LOC100273555 or BZ1 or LOC100277344 or BZ1 or LOC100281070 or BZ1 or LOC100281121 or BZ1 or LOC100285624 or BZ1 or LOC100216716 or BZ1 or LOC100282827 or BZ1 or LOC103654242 or BZ1 or LOC103654243 or BZ1 or LOC103654243 or BZ1 or LOC100856925 or BZ1 or LOC100283006 or BZ1 or LOC103654463 or BZ1 or LOC100383065 or BZ1 or LOC100281891 or BZ1 or LOC100281303 or BZ1 or AC184831.3_FGP003 or BZ1 or LOC103649667 or BZ1 or LOC103649679 or BZ1 or LOC100281698 or BZ1 or LOC100281803 or BZ1 or LOC103649789 or BZ1 or LOC100279846 or BZ1 or LOC100284975 or BZ1 or LOC100281284 or BZ1 or GRMZM2G061289 or BZ1 or GRMZM2G061321 or BZ1 or LOC100281775 or BZ1 or LOC100382469 or BZ1 or LOC100381705 or BZ1 or GRMZM2G122072 or BZ1 or LOC100304381 or BZ1 or LOC103651335 or BZ1 or LOC107546776 or BZ1 or LOC103651659 or BZ1 or LOC103645845 or BZ1 or LOC541881 or BZ1 or GRMZM2G044884 or BZ1 or LOC100192739 or BZ1 or LOC100273051 or BZ1 or LOC100281173 or BZ1 or LOC100281699 or BZ1 or LOC100501354 or BZ1 or LOC103646676 or BZ1 or LOC100382222 or BZ1 or LOC103646792 or BZ1 or LOC103647206 or BZ1 or LOC100194073 or BZ1 or GRMZM2G047910 or BZ1 or LOC100383745 or BZ1 or LOC103647391 or BZ1 or LOC103649130 or BZ1 or LOC103647591 or BZ1 or LOC103647592 or BZ1 or LOC100282611 or BZ1 or LOC100192877 or BZ1 or LOC103647700 or BZ1 or LOC100217238 or BZ1 or LOC100191964 or BZ1 or LOC100191617 or BZ1 or LOC100283506 or BZ1 or GRMZM2G039129 or BZ1 or LOC100382823 or BZ1 or LOC100277520 or BZ1 or AC199541.4_FGP007 or BZ1 or bx9 or BZ1 or LOC100280958 or BZ1 or LOC100382444 or BZ1 or LOC100383459 or BZ1 or LOC542250 or BZ1 or LOC100382376 or BZ1 or LOC100383681 or BZ1 or LOC100274523 or BZ1 or LOC100384802 or GRMZM2G475884 or LOC100193773 or GRMZM2G475884 or LOC100274426 or GRMZM2G475884 or LOC100272780 or GRMZM2G475884 or LOC100274322 or GRMZM2G475884 or LOC100286169 | -
R08051[d]: 2-Isopentenyl-diphosphate ATP delta2-isopentenyltransferase | ATP + Dimethylallyl Diphosphate -> Diphosphate + Isopentenyladenosine-5'-Triphosphate |  Mesophyll cytosol | - | LOC103649047 | -
R08061[d]: rxn07850 | H2O + Isopentenyladenosine-5'-Triphosphate <-> Orthophosphate + Isopentenyladenosine-5'-Diphosphate |  Mesophyll cytosol | - | - | -
R08052[d]: 2-Isopentenyl-diphosphate ADP delta2-isopentenyltransferase | ADP + Dimethylallyl Diphosphate -> Diphosphate + Isopentenyladenosine-5'-Diphosphate |  Mesophyll cytosol | - | LOC103649047 | -
R08053[m]: R08053 | Oxygen + Reduced Flavoprotein + Isopentenyladenosine-5'-Triphosphate -> H2O + Oxidized Flavoprotein + Trans-Zeatin Riboside Triphosphate |  Bundle sheath mitochondria | - | LOC100501848 | -
R08053[p]: R08053 | Oxygen + Reduced Flavoprotein + Isopentenyladenosine-5'-Triphosphate -> H2O + Oxidized Flavoprotein + Trans-Zeatin Riboside Triphosphate |  Bundle sheath plastid | - | LOC100501848 | -
R08053[x]: R08053 | Oxygen + Reduced Flavoprotein + Isopentenyladenosine-5'-Triphosphate -> H2O + Oxidized Flavoprotein + Trans-Zeatin Riboside Triphosphate |  Bundle Sheath Peroxisome | - | LOC100501848 | -
R08053[n]: R08053 | Oxygen + Reduced Flavoprotein + Isopentenyladenosine-5'-Triphosphate -> H2O + Oxidized Flavoprotein + Trans-Zeatin Riboside Triphosphate |  Mesophyll mitochondria | - | LOC100501848 | -
R08053[q]: R08053 | Oxygen + Reduced Flavoprotein + Isopentenyladenosine-5'-Triphosphate -> H2O + Oxidized Flavoprotein + Trans-Zeatin Riboside Triphosphate |  Mesophyll plastid | - | LOC100501848 | -
R08061[c]: rxn07850 | H2O + Isopentenyladenosine-5'-Triphosphate <-> Orthophosphate + Isopentenyladenosine-5'-Diphosphate |  Bundle sheath cytosol | - | - | -
R08062[c]: rxn07851 | H2O + Isopentenyladenosine-5'-Diphosphate <-> Orthophosphate + N6-(Delta2-Isopentenyl)-Adenosine 5'-Monophosphate |  Bundle sheath cytosol | - | - | -
R08063[d]: rxn07852 | H2O + Trans-Zeatin Riboside Triphosphate -> Orthophosphate + Trans-Zeatin Riboside Diphosphate |  Mesophyll cytosol | - | - | -
R08064[d]: rxn11694 | H2O + Trans-Zeatin Riboside Diphosphate -> Orthophosphate + Trans-Zeatin Riboside Monophosphate |  Mesophyll cytosol | - | - | -
R08076[q]: rxn07865 | UDP-Glucose + Dihydrozeatin -> UDP + Dihydrozeatin-O-Glucoside |  Mesophyll plastid | - | LOC103654242 or LOC103649679 | -